Pathway: Ascorbate and aldarate metabolism - Micromonospora sp. FIMYZ51
KEGG pathway micf00053
Organism: Micromonospora sp. FIMYZ51 (Prokaryotes > Bacteria > Actinomycetota > Micromonospora)
Genes are placed on KEGG's reference pathway by orthology. The organism may not use every step.
Only part of this genome's gene assignments is listed here.
Class: Metabolism > Carbohydrate metabolism

[Reactions]
* D-Glucuronolactone <=> D-Glucarate. D-Glucuronolactone + NAD+ + 2 H2O <=> D-Glucarate + NADH + H+ (R02957, EC 1.2.1.3). Catalysed by aldehyde dehydrogenase (NAD+): QQG74_04265.
* 2,5-Dioxopentanoate <=> 2-Oxoglutarate. 2,5-Dioxopentanoate + NADP+ + H2O <=> 2-Oxoglutarate + NADPH + H+ (R00264, EC 1.2.1.3). Catalysed by aldehyde dehydrogenase (NAD+): QQG74_04265.
